Cardiolipin Biosynthesis CL(10:0/16:1(11Z)/20:0/22:1(9Z)) (PW005422)

Organism: Saccharomyces cerevisiae S288C
Source: YMDB

Reactions of these enzymes among the pathway's metabolites:
1. PA(10:0/16:1(11Z)) + Hydrogen Ion + Cytidine triphosphate => Pyrophosphate + CDP-DG(10:0/16:1(11Z)); enzyme: Phosphatidate cytidylyltransferase (CDS1), Phosphatidate cytidylyltransferase, mitochondrial (TAM41)
2. CDP-DG(10:0/16:1(11Z)) + Glycerol 3-phosphate => PGP(16:0/16:0) + Hydrogen Ion + Cytidine monophosphate; enzyme: CDP-diacylglycerol--glycerol-3-phosphate 3-phosphatidyltransferase (PGS1)
3. PGP(16:0/16:0) + water => phosphate + PG(16:0/16:0); enzyme: Phosphatidylglycerophosphatase GEP4, mitochondrial (GEP4)
4. PG(16:0/16:0) + CDP-DG(20:0/22:1(9Z)) => Cytidine monophosphate + Hydrogen Ion + CL(10:0/16:1(11Z)/20:0/22:1(9Z)); enzyme: Cardiolipin synthase (CRD1)
5. CL(10:0/16:1(11Z)/20:0/22:1(9Z)) => 1-MLCL(0:0/16:0/16:0/16:0); enzyme: Cld1p (N1P9W4)
6. 2-MLCL(16:0/16:0/16:0/0:0) => CL(10:0/16:1(11Z)/20:0/22:1(9Z)); enzyme: Taz1p (N1NWI7)

Proteins:
Probable 1-acyl-sn-glycerol-3-phosphate acyltransferase (SLC1, YDL052C, P33333); Glycerol-3-phosphate O-acyltransferase 1 (GPT1, YBL011W, P32784); Glycerol-3-phosphate O-acyltransferase 2 (GPT2, YKR067W, P36148); Lysophospholipid acyltransferase (ALE1, YOR175C, Q08548); CDP-diacylglycerol--glycerol-3-phosphate 3-phosphatidyltransferase (PGS1, YCL004W, P25578); Phosphatidate cytidylyltransferase (CDS1, YBR029C, P38221); Cardiolipin synthase (CRD1, YDL142C, Q07560); Lipase 5 (TGL5, YOR081C, Q12043); Lipase 4 (TGL4, YKR089C, P36165); Phosphatidylglycerophosphatase GEP4, mitochondrial (GEP4, YHR100C, P38812); Taz1p (N1NWI7); Cld1p (N1P9W4); Mitochondrial distribution and morphology protein 35 (MDM35, YKL053C-A, O60200); Mitochondrial distribution and morphology protein 10 (MDM10, YAL010C, P18409); Maintenance of mitochondrial morphology protein 1 (MMM1, YLL006W, P41800); Mitochondrial distribution and morphology protein 34 (MDM34, YGL219C, P53083); Phosphatidate cytidylyltransferase, mitochondrial (TAM41, YGR046W, P53230); Protein UPS1, mitochondrial (UPS1, YLR193C, Q05776); Lysophosphatidic acid:oleoyl-CoA acyltransferase 1 (LOA1, YPR139C, Q06508); Mitochondrial distribution and morphology protein 12 (MDM12, YOL009C, Q92328)

Metabolites:
Coenzyme A; Glycerol 3-phosphate; Pyrophosphate; LPA(16:0/0:0); Cytidine triphosphate; Palmityl-CoA; Dihydroxyacetone phosphate; Cytidine monophosphate; NADPH; NADP; hexadec-2-enoyl-CoA; palmitoyl-CoA; hydron; water; phosphate; PA(16:0/16:1(9Z)); CL(10:0/16:1(11Z)/20:0/22:1(9Z)); 1-MLCL(0:0/16:0/16:0/16:0); 2-MLCL(16:0/16:0/16:0/0:0); CDP-DG(10:0/16:1(11Z)); CDP-DG(20:0/22:1(9Z)); PA(10:0/16:1(11Z)); PGP(16:0/16:0); PG(16:0/16:0); Glycerone phosphate